AGORA2 Helicobacter pylori NQ392: genome-scale metabolic model of Helicobacter pylori NQ392 (version 2.01)
AGORA2 reconstructs the metabolism of human-associated microbes: drafts from KBase/ModelSEED refined with the DEMETER pipeline (Heinken et al. 2023, PMID 36658342).

The model has 1245 reactions, 1299 metabolites and 546 genes. Metabolites by compartment: cytoplasm 1095, extracellular 102, periplasm 102.
Reactions are grouped by the subsystem they have in other AGORA2 strains.

Subsystems (reactions, genes):
- Transport, periplasmatic: 208, 0
- Glycerophospholipid metabolism: 150, 33
- Exchange/demand reaction: 113, 107
- Fatty acid synthesis: 99, 6
- Nucleotide interconversion: 43, 25
- Cell wall biosynthesis: 34, 26
- Lipopolysaccharide biosynthesis: 31, 20
- Arginine and proline metabolism: 24, 30
- Folate metabolism: 23, 19
- Glycolysis/gluconeogenesis: 22, 20
- Pentose phosphate pathway: 19, 21
- Ubiquinone and other terpenoid-quinone biosynthesis: 18, 0
- Peptide metabolism: 18, 2
- Xenobiotics metabolism: 18, 9
- Citric acid cycle: 15, 13
- Glycine, serine, alanine, and threonine metabolism: 15, 22
- NAD metabolism: 15, 11
- Methionine and cysteine metabolism: 14, 12
- Terpenoid backbone biosynthesis: 14, 11
- Valine, leucine, and isoleucine metabolism: 12, 6
- Tryptophan metabolism: 12, 16
- Vitamin B12 metabolism: 12, 2
- Lysine metabolism: 12, 14
- Miscellaneous: 12, 19
- Flavonoid, isoflavonoid, and polyphenol metabolism: 12, 8
- Vitamin B6 metabolism: 11, 11
- Purine synthesis: 11, 6
- Purine catabolism: 10, 10
- Fatty acid oxidation: 10, 7
- CoA synthesis: 10, 13
- Vitamin B2 metabolism: 10, 10
- Alanine and aspartate metabolism: 9, 13
- Pyrimidine synthesis: 9, 16
- Glutathione metabolism: 8, 5
- Pyruvate metabolism: 8, 16
- Aminosugar metabolism: 8, 11
- Respiration: 8, 7
- Phenylalanine metabolism: 8, 13
- Heme synthesis: 8, 8
- Fructose and mannose metabolism: 8, 10
- Pyrimidine catabolism: 7, 6
- Propanoate metabolism: 7, 10
- Glutamate metabolism: 7, 12
- Urea cycle: 6, 9
- Biotin metabolism: 6, 10
- Thiamine metabolism: 6, 10
- Tyrosine metabolism: 5, 6
- Sulfur metabolism: 5, 8
- Pentose and glucuronate interconversions: 5, 6
- Nucleotide sugar metabolism: 4, 2
- Phenylpropanoid biosynthesis: 4, 2
- Galactose metabolism: 4, 7
- O-glycan degradation: 4, 1
- Vitamin A metabolism: 4, 4
- Beta-alanine metabolism: 3, 7
- N-glycan degradation: 3, 3
- Drug metabolism: 3, 2
- Tetrahydrobiopterin metabolism: 3, 2
- Cholesterol metabolism: 3, 2
- Histidine metabolism: 3, 4
- Inositol phosphate metabolism: 3, 4
- ROS detoxification: 3, 8
- Ascorbate and aldarate metabolism: 2, 3
- Zeatin biosynthesis: 2, 2
- Aminobenzoate degradation: 2, 2
- Nucleotide salvage pathway: 2, 3
- Atrazine degradation: 2, 2
- Oxidative phosphorylation: 2, 3
- Squalene and cholesterol synthesis: 2, 3
- Methane metabolism: 2, 1
- tRNA Charging: 2, 3
- Glyoxylate and dicarboxylate metabolism: 2, 1
- Taurine and hypotaurine metabolism: 2, 4
- Histone phosphorylation: 2, 4
- Limonene and pinene degradation: 2, 2
- Unassigned: 2, 1
- Benzoate degradation: 1, 1
- Butanoate metabolism: 1, 2
- Carbon fixation pathways in prokaryotes: 1, 2
- Plant polysaccharide degradation: 1, 1
- Steroid metabolism: 1, 1
- Transport, extracellular: 1, 0
- C5-branched dibasic acid metabolism: 1, 2
- Bile acid metabolism: 1, 1
- Geraniol degradation: 1, 2
- Sphingolipid metabolism: 1, 2
- Naphthalene degradation: 1, 1
- Nitrogen metabolism: 1, 1
- Cyanoamino acid metabolism: 1, 2
- Isoquinoline alkaloid biosynthesis: 1, 1
- Selenoamino acid metabolism: 1, 1
- Others: 1, 2
- Bile acid synthesis: 1, 1
- Reactions with no subsystem: 1, 0